BP (cumbof/muODE): PEPTIDOGLYCANSYN-PWY2
Organism: an organism or community that the file does not name
13 reactions and 9 genes.

1. glutamate racemase, EC 5.1.1.3
   L-Glutamate <=> D-Glutamate  (cytosol)
   Genes: ABXX02000002_1_187

2. UDP-N-acetylmuramoyl-L-alanine:D-glutamate ligase(ADP-forming), EC 6.3.2.9
   ATP + D-Glutamate + UDP-N-acetylmuramoyl-L-alanine => H+ + ADP + Phosphate + UDP-N-acetylmuramoyl-L-alanyl-D-glutamate  (cytosol)
   Genes: ABXX02000002_1_109

3. Phosphoenolpyruvate:UDP-N-acetyl-D-glucosamine 1-carboxyvinyl-transferase, EC 2.5.1.7
   Phosphoenolpyruvate + UDP-N-acetylglucosamine => Phosphate + UDP-N-acetylglucosamine enolpyruvate  (cytosol)
   Genes: ABXX02000001_1_429

4. UDP-N-acetylmuramate:NADP+ oxidoreductase, EC 1.3.1.98
   H+ + NADH + UDP-N-acetylglucosamine enolpyruvate => NAD + UDP-MurNAc  (cytosol)
   Genes: ABXX02000001_1_316

5. UDP-N-acetylmuramate:L-alanine ligase (ADP-forming), EC 6.3.2.8
   ATP + L-Alanine + UDP-MurNAc => H+ + ADP + Phosphate + UDP-N-acetylmuramoyl-L-alanine  (cytosol)
   Genes: ABXX02000002_1_106

6. UDP-N-acetylmuramate:NADP+ oxidoreductase, EC 1.3.1.98
   H+ + NADPH + UDP-N-acetylglucosamine enolpyruvate => NADP + UDP-MurNAc  (cytosol)
   Genes: ABXX02000001_1_316

7. D-AlanineD-Alanine ligase (ADP-forming), EC 6.3.2.4
   ATP + 2 D-Alanine => H+ + ADP + Phosphate + Ala-Ala  (cytosol)
   Genes: ABXX02000001_1_426

8. UDP-N-acetylmuramoyl-L-alanyl-D-glutamyl-L-lysine:alanyl-D-alanine ligase (ADP-forming), EC 6.3.2.10
   ATP + Ala-Ala + UDP-N-acetylmuramoyl-L-alanyl-D-glutamyl-L-lysine => H+ + ADP + Phosphate + UDP-N-acetylmuramoyl-L-alanyl-D-glutamyl-L-lysyl-D-alanyl-D-alanine  (cytosol)
   Genes: ABXX02000002_1_111

9. UDP-N-acetylmuramoyl-L-alanyl-D-glutamyl-meso-2,6-diaminoheptanedioate:D-alanyl-D-alanine ligase(ADP-forming), EC 6.3.2.10
   ATP + Ala-Ala + UDP-N-acetylmuramoyl-L-alanyl-D-gamma-glutamyl-meso-2-6-diaminopimelate => H+ + ADP + Phosphate + UDP-N-acetylmuramoyl-L-alanyl-D-glutamyl-6-carboxy-L-lysyl-D-alanyl- D-alanine  (cytosol)
   Genes: ABXX02000002_1_111

10. UDP-N-acetylmuramoyl-L-alanyl-gamma-D-glutamyl-meso-2,6-diaminopimeloyl-D-alanyl-D-alanine:undecaprenyl-phosphate phospho-N-acetylmuramoyl-pentapeptide-transferase, EC 2.7.8.13
   Undecaprenylphosphate + UDP-N-acetylmuramoyl-L-alanyl-D-glutamyl-6-carboxy-L-lysyl-D-alanyl- D-alanine <=> UMP + Undecaprenyl-diphospho-N-acetylmuramoyl-L-alanyl-D-glutamyl-meso-2-6-diaminopimeloyl-D-alanyl-D-alanine  (cytosol)
   Genes: ABXX02000002_1_110

11. UDPMurAc(oyl-L-Ala-D-gamma-Glu-L-Lys-D-Ala-D-Ala):undecaprenyl-phosphate phospho-N-acetylmuramoyl-pentapeptide-transferase, EC 2.7.8.13
   Undecaprenylphosphate + UDPMurAc(oyl-L-Ala-D-gamma-Glu-L-Lys-D-Ala-D-Ala) <=> UMP + MurAc(oyl-L-Ala-D-gamma-Glu-L-Lys-D-Ala-D-Ala)-diphospho- undecaprenol  (cytosol)
   Genes: ABXX02000002_1_110

12. UDP-N-acetyl-D-glucosamine:N-acetyl-alpha-D-muramyl(oyl-L-Ala-gamma-D-Glu-L-Lys-D-Ala-D-Ala)-diphosphoundecaprenol 4-beta-N-acetylglucosaminlytransferase, EC 2.4.1.227
   UDP-N-acetylglucosamine + MurAc(oyl-L-Ala-D-gamma-Glu-L-Lys-D-Ala-D-Ala)-diphospho- undecaprenol <=> UDP + Undecaprenyl-diphospho-N-acetylmuramoyl-(N-acetylglucosamine)-L-alanyl-gamma-D-glutamyl-L-lysyl-D-alanyl-D-alanine  (cytosol)
   Genes: ABXX02000002_1_107

13. UDP-N-acetyl-D-glucosamine:undecaprenyl-diphospho-N-acetylmuramoyl-L-alanyl-gamma-D-glutamyl-meso-2,6-diaminopimeloyl-D-alanyl-D-alanine 4-beta-N-acetylglucosaminlytransferase, EC 2.4.1.227
   UDP-N-acetylglucosamine + Undecaprenyl-diphospho-N-acetylmuramoyl-L-alanyl-D-glutamyl-meso-2-6-diaminopimeloyl-D-alanyl-D-alanine <=> UDP + Undecaprenyl-diphospho-N-acetylmuramoyl--N-acetylglucosamine-L-ala-D-glu-meso-2-6-diaminopimeloyl-D-ala-D-ala  (cytosol)
   Genes: ABXX02000002_1_107

Genes: ABXX02000002_1_187, ABXX02000001_1_429, ABXX02000001_1_426, ABXX02000002_1_109, ABXX02000001_1_316, ABXX02000002_1_106, ABXX02000002_1_111, ABXX02000002_1_107, ABXX02000002_1_110